Arginine and proline metabolism in Leptospirillum ferriphilum (strain ML-04)
Subsystem of Path2Models BMID000000142241, a genome-scale metabolic model of Leptospirillum ferriphilum (strain ML-04). It holds 28 reactions and 19 genes.
The model assigns no subsystems; reactions are grouped by the KEGG pathway of their KEGG reaction, so a group may be only a fragment of its pathway. Arrows are two-way because the pipeline did not curate directions.

reaction | equation | compartment | EC | gene rule | PMID
2-(Nomega-L-arginino)succinate arginine-lyase (fumarate-forming) | L-argininium(1+) + fumarate(2-) <-> (N(omega)-L-arginino)succinate(1-) | intracellular | 4.3.2.1 | LFML04_2318 | -
L-Citrulline:L-aspartate ligase (AMP-forming) | H(+) + diphosphate(3-) + AMP + (N(omega)-L-arginino)succinate(1-) <-> L-citrulline zwitterion + ATP + L-aspartate(1-) | intracellular | 6.3.4.5 | LFML04_2319 | -
Carbamoyl-phosphate:L-ornithine carbamoyltransferase | H(+) + L-citrulline zwitterion + phosphate <-> L-ornithinium(1+) + carbamoyl phosphate(2-) | intracellular | 2.1.3.3 | LFML04_2320 | -
N2-Acetyl-L-ornithine:L-glutamate N-acetyltransferase | L-ornithinium(1+) + N-acetyl-L-glutamate(2-) <-> N(2)-acetyl-L-ornithine zwitterion + L-glutamate | intracellular | 2.3.1.35 | LFML04_2353 | -
N2-Acetyl-L-ornithine:2-oxoglutarate aminotransferase | 2-oxoglutarate + N(2)-acetyl-L-ornithine zwitterion <-> 2-acetamido-5-oxopentanoate + L-glutamate | intracellular | 2.6.1.11 | LFML04_2321 | -
N-acetyl-L-glutamate-5-semialdehyde:NADP+ 5-oxidoreductase (phosphrylating) | H(+) + N-acetyl-L-gamma-glutamyl phosphate(3-) + NADPH <-> 2-acetamido-5-oxopentanoate + NADP(+) + phosphate | intracellular | 1.2.1.38 | LFML04_2354 | -
L-Proline:NADP+ 5-oxidoreductase | 2 H(+) + (S)-1-pyrroline-5-carboxylate + NADPH <-> L-proline + NADP(+) | intracellular | 1.5.1.2 | LFML04_0850 or LFML04_0949 | -
trans-4-Hydroxy-L-proline:NADP+ 5-oxidoreductase | H(+) + H(+) + NADPH + 1-pyrroline-3-hydroxy-5-carboxylate <-> NADP(+) + trans-4-hydroxy-L-proline zwitterion | intracellular | 1.5.1.12, 1.5.1.2 | LFML04_0850 | -
trans-4-Hydroxy-L-proline:NAD+ 5-oxidoreductase | H(+) + H(+) + NADH(2-) + 1-pyrroline-3-hydroxy-5-carboxylate <-> NAD(+) + trans-4-hydroxy-L-proline zwitterion | intracellular | 1.5.1.12, 1.5.1.2 | LFML04_0850 | -
trans-4-Hydroxy-L-proline:(acceptor) oxidoreductase | H(+) + FADH2 + 1-pyrroline-3-hydroxy-5-carboxylate <-> trans-4-hydroxy-L-proline zwitterion + FAD | intracellular | 1.5.-.-, 1.5.1.12, 1.5.99.8 | LFML04_0850 | -
L-Proline:NAD+ 5-oxidoreductase | H(+) + H(+) + NADH(2-) + (S)-1-pyrroline-5-carboxylate <-> L-proline + NAD(+) | intracellular | 1.5.1.2, 1.5.99.8 | LFML04_0850 or LFML04_0949 | -
L-erythro-4-Hydroxyglutamate:NAD+ oxidoreductase | H2O + L-4-hydroxyglutamate semialdehyde + NAD(+) <-> 2 H(+) + NADH(2-) + 4-hydroxy-L-glutamate(1-) | intracellular | 1.5.1.12, 1.5.99.8 | LFML04_0949 | -
L-erythro-4-hydroxyglutamate:2-oxoglutarate aminotransferase | 2-oxoglutarate + 4-hydroxy-L-glutamate(1-) <-> L-glutamate + D-4-hydroxy-2-oxoglutarate | intracellular | 2.6.1.1, 2.6.1.23 | LFML04_1268 | -
D-Aspartate:2-oxoglutarate aminotransferase | 4-hydroxy-L-glutamate(1-) + oxaloacetate <-> D-4-hydroxy-2-oxoglutarate + D-aspartate(1-) | intracellular | 2.6.1.21 | LFML04_1268 | -
L-Glutamate:ammonia ligase (ADP-forming) | H(+) + L-glutamine zwitterion + ADP + phosphate <-> NH4(+) + ATP + L-glutamate | intracellular | 6.3.1.2 | LFML04_1897 | -
acetyl-CoA:L-glutamate N-acetyltransferase | H(+) + CoA + N-acetyl-L-glutamate(2-) <-> acetyl-CoA(4-) + L-glutamate | intracellular | 2.1.4.1, 2.3.1.1 | LFML04_2115 or LFML04_2353 | -
ATP:L-glutamate 5-phosphotransferase | ATP + L-glutamate <-> L-gamma-glutamyl phosphate(2-) + ADP | intracellular | 2.7.2.11 | LFML04_0125 | -
L-glutamate-5-semialdehyde:NADP+ 5-oxidoreductase (phosphorylating) | H(+) + L-gamma-glutamyl phosphate(2-) + NADPH <-> L-glutamic 5-semialdehyde zwitterion + NADP(+) + phosphate | intracellular | 1.2.1.41 | LFML04_0126 | -
L-Glutamate:NADP+ oxidoreductase (deaminating) | H2O + NADP(+) + L-glutamate <-> H(+) + NH4(+) + 2-oxoglutarate + NADPH | intracellular | 1.4.1.13, 1.4.1.2, 1.4.1.3, 1.4.1.4 | LFML04_1268 or LFML04_1478 | -
L-glutamate:NAD+ oxidoreductase (deaminating) | H2O + NAD(+) + L-glutamate <-> H(+) + NADH(2-) + NH4(+) + 2-oxoglutarate | intracellular | 1.4.1.2, 1.4.1.3, 1.4.1.4 | LFML04_1268 or LFML04_1478 | -
L-Glutamine amidohydrolase | H2O + L-glutamine zwitterion <-> NH4(+) + L-glutamate | intracellular | 1.4.1.13, 1.4.7.1, 3.5.1.2, 3.5.1.38, 4.3.3.6, 6.3.5.4, 6.3.5.5 | LFML04_1897 | -
L-proline:(acceptor) oxidoreductase | H(+) + AH2 + (S)-1-pyrroline-5-carboxylate <-> L-proline + an oxidized electron acceptor | intracellular | 1.5.99.8 | LFML04_0949 or LFML04_0850 | -
N2-Acetyl-L-ornithine amidohydrolase | H2O + N(2)-acetyl-L-ornithine zwitterion <-> L-ornithinium(1+) + acetate | intracellular | 3.5.1.14, 3.5.1.16 | LFML04_2353 | -
S-adenosyl-L-methionine carboxy-lyase [(5-deoxy-5-adenosyl)(3-aminopropyl)methylsulfonium-forming] | H(+) + S-adenosyl-L-methionine <-> CO(2) + S-adenosylmethioninaminium | intracellular | 4.1.1.50 | LFML04_1112 | -
S-adenosylmethioninamine:putrescine 3-aminopropyltransferase | H(+) + spermidine(3+) + 5'-S-methyl-5'-thioadenosine <-> putrescine + S-adenosylmethioninaminium | intracellular | 2.5.1.16 | LFML04_1111 | -
S-adenosylmethioninamine:spermidine 3-aminopropyltransferase | H(+) + 5'-S-methyl-5'-thioadenosine + spermine(4+) <-> spermidine(3+) + S-adenosylmethioninaminium | intracellular | 2.5.1.16, 2.5.1.22 | LFML04_1111 | -
ATP:N-acetyl-L-glutamate 5-phosphotransferase | ATP + N-acetyl-L-glutamate(2-) <-> N-acetyl-L-gamma-glutamyl phosphate(3-) + ADP | intracellular | 2.7.2.8 | LFML04_0285 | -
Creatinine amidohydrolase | creatinine + H2O <-> creatine zwitterion | intracellular | 3.5.2.10 | LFML04_2161 or LFML04_2162 | -

Genes: LFML04_2319, LFML04_2318, LFML04_1897, LFML04_1111, LFML04_1112, LFML04_2320, LFML04_2115, LFML04_2353, LFML04_0285, LFML04_2354, LFML04_2321, LFML04_0850, LFML04_0949, LFML04_1268, LFML04_0125, LFML04_0126, LFML04_2161, LFML04_2162, LFML04_1478